One subsystem of Path2Models BMID000000140339, a genome-scale metabolic model of Methanohalophilus mahii (strain ATCC 35705 / DSM 5219 / SLP): 14 reactions and 22 genes.
The model assigns no subsystems; reactions are grouped by the KEGG pathway of their KEGG reaction, so a group may be only a fragment of its pathway. Arrows are two-way because the pipeline did not curate directions.

- H(+) + CoA + (3S)-3-hydroxy-3-methylglutaryl-CoA(5-) <-> acetoacetyl-CoA(4-) + H2O + acetyl-CoA(4-) in the intracellular. acetyl-CoA:acetoacetyl-CoA C-acetyltransferase (thioester-hydrolysing, carboxymethyl-forming) (EC 2.3.3.10, 4.1.3.5), encoded by MMAH_RS00820.
- CoA + acetoacetyl-CoA(4-) <-> 2 acetyl-CoA(4-) in the intracellular. Acetyl-CoA:acetyl-CoA C-acetyltransferase (EC 2.3.1.16, 2.3.1.9), encoded by MMAH_RS00825.
- H(+) + (R)-5-phosphonatomevalonate(3-) + ADP <-> ATP + (R)-mevalonate in the intracellular. ATP:(R)-mevalonate 5-phosphotransferase (EC 2.7.1.36), encoded by MMAH_RS07705 or MetaCyc_GHP5_1593_MONOMER.
- 2 H(+) + (3S)-3-hydroxy-3-methylglutaryl-CoA(5-) + 2 NADPH <-> CoA + (R)-mevalonate + 2 NADP(+) in the intracellular. (R)-Mevalonate:NADP+ oxidoreductase (CoA acylating) (EC 1.1.1.34), encoded by hmgA or MetaCyc_GHP5_583_MONOMER.
- 2 H(+) + 2 NADH(2-) + (3S)-3-hydroxy-3-methylglutaryl-CoA(5-) <-> CoA + (R)-mevalonate + 2 NAD(+) in the intracellular. (R)-Mevalonate:NAD+ oxidoreductase (CoA-acetylating) (EC 1.1.1.88), encoded by hmgA.
- H(+) + Geranylgeranyl diphosphate + 3 NADPH <-> 3 NADP(+) + Phytyl diphosphate in the intracellular. geranylgeranyl reductase (EC 1.3.1.83), encoded by MetaCyc_GHP5_596_MONOMER.
- Dimethylallyl diphosphate <-> Isopentenyl diphosphate in the intracellular. Isopentenyl-diphosphate delta3-delta2-isomerase (EC 5.3.3.2), encoded by fni or MetaCyc_GHP5_1595_MONOMER.
- Dimethylallyl diphosphate + Isopentenyl diphosphate <-> Geranyl diphosphate + diphosphate(3-) in the intracellular. GPPSYN-RXN (EC 2.5.1.1, 2.5.1.10, 2.5.1.29), encoded by MMAH_RS07725.
- Geranyl diphosphate + Isopentenyl diphosphate <-> diphosphate(3-) + Farnesyl diphosphate in the intracellular. Geranyl-diphosphate:isopentenyl-diphosphate geranyltrans-transferase (EC 2.5.1.1, 2.5.1.10, 2.5.1.29), encoded by MMAH_RS07725.
- Farnesyl diphosphate + 8 Isopentenyl diphosphate <-> 8 diphosphate(3-) + Undecaprenyl diphosphate in the intracellular. (2E,6E)-farnesyl-diphosphate:isopentenyl-diphosphate cistransferase (adding 8 isopentenyl units) (EC 2.5.1.31), encoded by MMAH_RS00955 or MetaCyc_GHP5_192_MONOMER or MetaCyc_GHP5_1204_MONOMER or MetaCyc_GHP5_1205_MONOMER or MetaCyc_GHP5_1207_MONOMER or MetaCyc_GHP5_1208_MONOMER or MetaCyc_GHP5_1415_MONOMER or MetaCyc_GHP5_1276_MONOMER.
- Farnesyl diphosphate + Isopentenyl diphosphate <-> diphosphate(3-) + Geranylgeranyl diphosphate in the intracellular. trans,trans-Farnesyl-diphosphate:isopentenyl-diphosphate farnesyltranstransferase (EC 2.5.1.29), encoded by MMAH_RS07725 or MetaCyc_GHP5_1597_MONOMER.
- H(+) + Geranylgeranyl diphosphate + 7 Isopentenyl diphosphate <-> 7 diphosphate(3-) + tritrans,heptacis-undecaprenyl diphosphate in the intracellular. geranylgeranyl-diphosphate:isopentenyl-diphosphate cistransferase (adding 7 isopentenyl units) (EC 2.5.1.89), encoded by uppS.
- Farnesyl diphosphate + 5 Isopentenyl diphosphate <-> 5 diphosphate(3-) + all-trans-Octaprenyl diphosphate in the intracellular. (2E,6E)-farnesyl-diphosphate:isopentenyl-diphosphate farnesyltranstransferase (adding 5 isopentenyl units) (EC 2.5.1.90), encoded by MMAH_RS07210.
- ADP + Isopentenyl diphosphate <-> isopentenyl phosphate + ATP in the intracellular. isopentenyl phosphate kinase (EC 2.7.4.26), encoded by MetaCyc_GHP5_1594_MONOMER.

Subsystem: Terpenoid backbone biosynthesis